One subsystem of CFT073 (PaulineGHG/aucomana), a genome-scale metabolic model of an organism or community that the file does not name: 4 reactions and 8 genes.

1. Carbamoyl-phosphate synthase
   2 ATP + hydrogencarbonate + L-glutamine + H2O -> L-glutamate + carbamoyl phosphate + 2 ADP + phosphate + 2 H+  (cytosol)
   Genes: (c0040) or (c0041)

2. Ornithine carbamoyltransferase
   L-ornithine + carbamoyl phosphate <-> H+ + L-citrulline + phosphate  (cytosol)
   Genes: (c5348 and c5353) or (c3448) or (c5353) or (c5348)

3. Argininosuccinate synthase
   L-aspartate + ATP + L-citrulline -> L-arginino-succinate + diphosphate + AMP + H+  (cytosol)
   Genes: c3929

4. Argininosuccinate lyase
   L-arginino-succinate <-> fumarate + L-arginine  (cytosol)
   Genes: (c4990) or (c4919)

Genes: c4990, c4919, c3929, c0040, c0041, c5348, c5353, c3448

Subsystem: L-arginine biosynthesis I (via L-ornithine)